One subsystem of KBase model GCF_001558935.1, a genome-scale metabolic model of Citrobacter amalonaticus: 7 reactions and 6 genes.
The model file names no subsystems; reactions are grouped by the subsystem or pathway that their identifiers have in BiGG, VMH, KEGG or MetaCyc, so a group may be only a fragment of its pathway.

- ATP + Toxopyrimidine <-> ADP + H+ + 4-Amino-5-phosphomethyl-2-methylpyrimidine in the cytosol. ATP:4-amino-5-hydroxymethyl-2-methylpyrimidine 5-phosphotransferase (EC 2.7.1.49), encoded by AL524_RS11615. KEGG R03471.
- ATP + H+ + 4-Amino-5-phosphomethyl-2-methylpyrimidine <-> ADP + 4-Amino-2-methyl-5-diphosphomethylpyrimidine in the cytosol. ATP:4-amino-2-methyl-5-phosphomethylpyrimidine phosphotransferase (EC 2.7.4.7), encoded by AL524_RS11615. KEGG R04509.
- 4-Methyl-5--2-phosphoethyl-thiazole + 4-Amino-2-methyl-5-diphosphomethylpyrimidine <-> PPi + Thiamine phosphate in the cytosol. 2-methyl-4-amino-5-hydroxymethylpyrimidine-diphosphate:4-methyl-5-(2-phosphoethyl)-thiazole 2-methyl-4-aminopyridine-5-methenyltransferase (EC 2.5.1.3), encoded by AL524_RS04820. KEGG R03223.
- ATP + H+ + Thiamine phosphate <-> ADP + TPP in the cytosol. ATP:thiamin-phosphate phosphotransferase (EC 2.7.4.16), encoded by AL524_RS21045. KEGG R00617.
- ATP + Thiamin <-> ADP + H+ + Thiamine phosphate in the cytosol. ATP:thiamine phosphotransferase (EC 2.7.1.89), encoded by AL524_RS16970. KEGG R02134.
- Pyruvate + H+ + Glyceraldehyde3-phosphate -> CO2 + 1-deoxy-D-xylulose5-phosphate in the cytosol. 1-Deoxy-D-xylulose-5-phosphate pyruvate-lyase (carboxylating) (EC 2.2.1.7), encoded by AL524_RS21030. KEGG R05636.
- ATP + 4-Methyl-5--2-hydroxyethyl-thiazole <-> ADP + H+ + 4-Methyl-5--2-phosphoethyl-thiazole in the cytosol. ATP:4-methyl-5-(2-hydroxyethyl)-thiazole 2-phosphotransferase (EC 2.7.1.50), encoded by AL524_RS11610. KEGG R04448.

Genes: AL524_RS04820, AL524_RS11615, AL524_RS21030, AL524_RS11610, AL524_RS21045, AL524_RS16970

Subsystem: Thiamine metabolism